Respiration in Helicobacter pylori NQ4053
Subsystem of AGORA2 Helicobacter pylori NQ4053, a genome-scale metabolic model of Helicobacter pylori NQ4053, version 2.01. It holds 6 reactions and 6 genes.
Reactions are grouped by the subsystem they have in other AGORA2 strains.

reaction | equation | compartment | EC | gene rule | PMID
ATP synthase (four protons for one ATP), periplasmatic | ADP [cytoplasm] + 4 H+ [periplasm] + phosphate [cytoplasm] -> ATP [cytoplasm] + H2O [cytoplasm] + 3 H+ [cytoplasm] | several | - | - | -
cytochrome-c oxidase (2 protons) | 2 Ferrocytochrome C + 2 H+ + 0.5 O2 -> 2 Ferricytochrome c + H2O | cytoplasm | 1.9.3.1 | AYS37_RS01075 or AYS37_RS01070 or AYS37_RS01065 or AYS37_RS01060 | -
Cytochrome oxidase, proton pump (Menaquinol), periplasmatic | 4 H+ [cytoplasm] + Menaquinol 8 [cytoplasm] + 0.5 O2 [cytoplasm] -> H2O [cytoplasm] + 4 H+ [periplasm] + Menaquinone 8 [cytoplasm] | several | - | - | -
Fe2 NAD oxidoreductase | 2 Fe2+ + H+ + NAD+ <-> 2 Fe3+ + NADH | cytoplasm | - | AYS37_RS01550 | -
flavin reductase (NAD) | H+ + NADH + Riboflavin -> NAD+ + Reduced riboflavin | cytoplasm | 1.5.1.36, 1.5.1.41 | AYS37_RS02480 | -
NADH dehydrogenase (ubiquinone-8 & 3.5 protons), periplasmatic | 4.5 H+ [cytoplasm] + NADH [cytoplasm] + Ubiquinone-8 [cytoplasm] -> 3.5 H+ [periplasm] + NAD+ [cytoplasm] + Ubiquinol-8 [cytoplasm] | several | - | - | -

Genes: AYS37_RS01075, AYS37_RS01070, AYS37_RS01065, AYS37_RS01060, AYS37_RS01550, AYS37_RS02480